One subsystem of Prevotella_sp._TF2-5_[PrespTF25_FD]-draft (thh32/MiMiC2), a genome-scale metabolic model of Prevotella sp.: 12 reactions and 8 genes.

1. acetyl-CoA:L-serine O-acetyltransferase, EC 2.3.1.30
   Acetyl-CoA + L-Serine → CoA + O-Acetyl-L-serine  (cytosol)
   Genes: scaffold00010_77810_77040

2. O3-Acetyl-L-serine acetate-lyase (adding hydrogen sulfide), EC 2.5.1.48
   O-Acetyl-L-serine + H2S2O3 ⇌ H+ + Acetate + S-sulfocysteine  (cytosol)
   Genes: scaffold00001_79917_81113 or scaffold00007_96208_97485

3. O3-acetyl-L-serine:thiosulfate 2-amino-2-carboxyethyltransferase (reducing, L-cysteine-forming), EC 2.5.1.49
   O-Acetyl-L-serine + H2S2O3 + trdrd → H+ + Acetate + L-Cysteine + Sulfite + trdox  (cytosol)
   Genes: scaffold00001_79917_81113 or scaffold00007_96208_97485

4. L-Cysteine hydrogen-sulfide-lyase (deaminating; pyruvate-forming), EC 4.4.1.13, 4.4.1.6, 4.4.1.8
   H2O + L-Cysteine → H+ + NH3 + Pyruvate + H2S  (cytosol)
   Genes: scaffold00001_79848_81122 or scaffold00002_352820_351654 or scaffold00005_28513_29670 or scaffold00007_96208_97494

5. L-Cystine L-Cysteine-lyase (deaminating), EC 4.4.1.13, 4.4.1.6, 4.4.1.8
   H2O + L-Cystine ⇌ NH3 + Pyruvate + Thiocysteine  (cytosol)
   Genes: scaffold00001_79848_81122 or scaffold00002_352820_351654 or scaffold00005_28513_29670 or scaffold00007_96208_97494

6. Cystathionine L-homocysteine-lyase (deaminating), EC 4.4.1.13, 4.4.1.6, 4.4.1.8
   H2O + Cystathionine → NH3 + Pyruvate + Homocysteine  (cytosol)
   Genes: scaffold00002_352820_351654 or scaffold00005_28513_29670

7. 5-Methyltetrahydropteroyltri-L-glutamate:L-homocysteine S-methyltransferase, EC 2.1.1.14
   Homocysteine + 5-Methyltetrahydropteroyltri-L-glutamate → L-Methionine + Tetrahydropteroyltri-L-glutamate  (cytosol)

8. 5-methyltetrahydropteroyltri-L-glutamate:L-selenohomocysteine Se-methyltransferase, EC 2.1.1.13
   5-Methyltetrahydropteroyltri-L-glutamate + Selenohomocysteine ⇌ Tetrahydropteroyltri-L-glutamate + Selenomethionine  (cytosol)
   Genes: scaffold00004_25890_23245

9. Selenocystathionine L-homocysteine-lyase (deaminating), EC 4.4.1.13, 4.4.1.6, 4.4.1.8
   H2O + Selenocystathionine → NH3 + Pyruvate + Selenohomocysteine  (cytosol)
   Genes: scaffold00002_352820_351654 or scaffold00005_28513_29670

10. S-Alkyl-L-cysteine alkylthiol-lyase (deaminating), EC 4.4.1.13, 4.4.1.6, 4.4.1.8
   H+ + H2O + S-Alkyl-L-cysteine → NH3 + Pyruvate + Alkyl thiol  (cytosol)
   Genes: scaffold00002_352820_351654 or scaffold00005_28513_29670

11. RS-CH2-CH(NH3+)COO- thiol-lyase (deaminating), EC 4.4.1.13, 4.4.1.6, 4.4.1.8
   H+ + H2O + S-Aryl-L-cysteine → NH3 + Pyruvate + RSH  (cytosol)
   Genes: scaffold00002_352820_351654 or scaffold00005_28513_29670

12. L-cystathionine L-homocysteine-lyase (deaminating; pyruvate-forming), EC 4.4.1.13, 4.4.1.6, 4.4.1.8
   H2O + (2R)-2-azaniumyl-4-{[(2R)-2-azaniumyl-2-carboxylatoethyl]sulfanyl}butanoate → NH3 + Pyruvate + Homocysteine  (cytosol)
   Genes: scaffold00002_352820_351654 or scaffold00005_28513_29670

Genes: scaffold00010_77810_77040, scaffold00001_79848_81122, scaffold00002_352820_351654, scaffold00005_28513_29670, scaffold00007_96208_97494, scaffold00001_79917_81113, scaffold00007_96208_97485, scaffold00004_25890_23245

Subsystem: seleno-amino acid biosynthesis (plants)